One subsystem of Pseudomonas_aeruginosa_M55212_SEED_model (liaochen1988/Source_code_for_Pseudomonas_Metabolomics_Paper), a genome-scale metabolic model of Pseudomonas aeruginosa: 105 reactions and 150 genes.
The model file names no subsystems; reactions are grouped by the subsystem or pathway that their identifiers have in BiGG, VMH, KEGG or MetaCyc, so a group may be only a fragment of its pathway.

1. Transport of dicarboxylates extracellular, EC 2.A.56.-.-
   H+ [extracellular_0] + Fumarate [extracellular_0] ⇌ H+ [cytosol_0] + Fumarate [cytosol_0]
   Genes: (fig|287.6624.peg.3617 or fig|287.6624.peg.6594) or fig|287.6624.peg.143

2. Urea transport via facilitate diffusion
   Urea [extracellular_0] ⇌ Urea [cytosol_0]
   Genes: fig|287.6624.peg.4156 or fig|287.6624.peg.1736

3. hydrogenase (ubiquinone-8: 2 protons), EC 1.18.99.1
   2 H+ [cytosol_0] + H2 [cytosol_0] + Ubiquinone-8 [cytosol_0] → 2 H+ [extracellular_0] + Ubiquinol-8 [cytosol_0]
   Genes: unknown genes and fig|287.6624.peg.1167 and unknown genes

4. Transport of succinate extracellular, EC 2.A.56.-.-
   Succinate [extracellular_0] + H+ [extracellular_0] ⇌ Succinate [cytosol_0] + H+ [cytosol_0]
   Genes: (fig|287.6624.peg.3617 or fig|287.6624.peg.6594) or fig|287.6624.peg.143

5. L-methionine R-oxide transport via ABC system
   H2O [cytosol_0] + ATP [cytosol_0] + L-methionine R-oxide [extracellular_0] → ADP [cytosol_0] + Phosphate [cytosol_0] + H+ [cytosol_0] + L-methionine R-oxide [cytosol_0]
   Genes: (fig|287.6624.peg.6976 or fig|287.6624.peg.1165 or fig|287.6624.peg.5227) and fig|287.6624.peg.2928 and (fig|287.6624.peg.6975 or fig|287.6624.peg.5229)

6. Lead (Pb+2) ABC transporter
   H2O [cytosol_0] + ATP [cytosol_0] + Pb [cytosol_0] → ADP [cytosol_0] + Phosphate [cytosol_0] + H+ [cytosol_0] + Pb [extracellular_0]
   Genes: fig|287.6624.peg.5642 or fig|287.6624.peg.5641 or fig|287.6624.peg.5694 or fig|287.6624.peg.5693 or fig|287.6624.peg.5573 or fig|287.6624.peg.3421 or fig|287.6624.peg.2863 or fig|287.6624.peg.1178 or fig|287.6624.peg.5665 or fig|287.6624.peg.2855 or fig|287.6624.peg.2833 or fig|287.6624.peg.5653 or fig|287.6624.peg.2740 or fig|287.6624.peg.2764 or fig|287.6624.peg.1420 or fig|287.6624.peg.5639 or fig|287.6624.peg.5640

7. glycine transport in/out via proton symport, EC 2.A.3.1.-
   Glycine [extracellular_0] + H+ [extracellular_0] ⇌ Glycine [cytosol_0] + H+ [cytosol_0]
   Genes: fig|287.6624.peg.244

8. phosphate ABC transporter permease protein
   PPi [cytosol_0] + H+ [cytosol_0] → PPi [extracellular_0] + H+ [extracellular_0]
   Genes: fig|287.6624.peg.6636 or (fig|287.6624.peg.487 or fig|287.6624.peg.3254)

9. salicin transport via PEP:Pyr PTS
   Phosphoenolpyruvate [cytosol_0] + Salicin [extracellular_0] ⇌ Pyruvate [cytosol_0] + Salicin-6P [cytosol_0]
   Genes: unknown gene and (fig|287.6624.peg.1344 or fig|287.6624.peg.1551) and unknown genes

10. D-glucosamine transport via PEP:Pyr PTS
   Phosphoenolpyruvate [cytosol_0] + GLUM [extracellular_0] ⇌ Pyruvate [cytosol_0] + D-Glucosamine phosphate [cytosol_0]
   Genes: unknown gene and (fig|287.6624.peg.1344 or fig|287.6624.peg.1551)

11. D-fructose transport via PEP:Pyr PTS
   Phosphoenolpyruvate [cytosol_0] + D-Fructose [extracellular_0] ⇌ Pyruvate [cytosol_0] + D-fructose-1-phosphate [cytosol_0]
   Genes: unknown gene and fig|287.6624.peg.1551 and (fig|287.6624.peg.1344 or fig|287.6624.peg.1551) and fig|287.6624.peg.1553 and fig|287.6624.peg.1553

12. mannitol transport via PEP:Pyr PTS
   Phosphoenolpyruvate [cytosol_0] + D-Mannitol [extracellular_0] ⇌ Pyruvate [cytosol_0] + D-mannitol-1-phosphate [cytosol_0]
   Genes: unknown genes and (fig|287.6624.peg.1551 or fig|287.6624.peg.1344) and unknown gene

13. maltose transport via PEP:Pyr PTS
   Phosphoenolpyruvate [cytosol_0] + Maltose [extracellular_0] ⇌ Pyruvate [cytosol_0] + maltose-6-phosphate [cytosol_0]
   Genes: unknown gene and (fig|287.6624.peg.1344 or fig|287.6624.peg.1551) and unknown genes

14. sucrose transport via PEP:Pyr PTS
   Phosphoenolpyruvate [cytosol_0] + Sucrose [extracellular_0] ⇌ Pyruvate [cytosol_0] + 6-Phosphosucrose [cytosol_0]
   Genes: unknown genes and (fig|287.6624.peg.1551 or fig|287.6624.peg.1344) and unknown gene

15. Galactitol transport via PEP:Pyr PTS
   Phosphoenolpyruvate [cytosol_0] + Dulcose [extracellular_0] ⇌ Pyruvate [cytosol_0] + Galactitol 1-phosphate [cytosol_0]
   Genes: unknown genes and (fig|287.6624.peg.1344 or fig|287.6624.peg.1551) and unknown gene

16. N-Acetyl-D-glucosamine transport via PEP:Pyr PTS
   Phosphoenolpyruvate [cytosol_0] + N-Acetyl-D-glucosamine [extracellular_0] ⇌ Pyruvate [cytosol_0] + N-Acetyl-D-glucosamine 6-phosphate [cytosol_0]
   Genes: unknown gene and (fig|287.6624.peg.1344 or fig|287.6624.peg.1551) and fig|287.6624.peg.1343 and fig|287.6624.peg.1343

17. arbutin transport via PEP:Pyr PTS
   Phosphoenolpyruvate [cytosol_0] + Ursin [extracellular_0] ⇌ Pyruvate [cytosol_0] + Arbutin-6P [cytosol_0]
   Genes: unknown gene and (fig|287.6624.peg.1551 or fig|287.6624.peg.1344) and unknown genes

18. D-sorbitol transport via PEP:Pyr PTS
   Phosphoenolpyruvate [cytosol_0] + Sorbitol [extracellular_0] ⇌ Pyruvate [cytosol_0] + Sorbitol 6-phosphate [cytosol_0]
   Genes: unknown genes and (fig|287.6624.peg.1551 or fig|287.6624.peg.1344)

19. D-mannose transport via PEP:Pyr PTS
   Phosphoenolpyruvate [cytosol_0] + D-Mannose [extracellular_0] ⇌ Pyruvate [cytosol_0] + D-mannose-6-phosphate [cytosol_0]
   Genes: unknown genes and (fig|287.6624.peg.1344 or fig|287.6624.peg.1551) and unknown genes

20. D glucose transport via PEP Pyr PTS
   D-Glucose [extracellular_0] + Phosphoenolpyruvate [cytosol_0] ⇌ Pyruvate [cytosol_0] + D-glucose-6-phosphate [cytosol_0]
   Genes: unknown gene and (fig|287.6624.peg.1551 or fig|287.6624.peg.1344) and unknown genes

21. trehalose transport via PEP:Pyr PTS
   Phosphoenolpyruvate [cytosol_0] + TRHL [extracellular_0] ⇌ Pyruvate [cytosol_0] + Trehalose 6-phosphate [cytosol_0]
   Genes: unknown genes and (fig|287.6624.peg.1551 or fig|287.6624.peg.1344) and unknown gene

22. Cadmium translocating P type ATPase, EC 3.6.3.3, 3.6.3.46, 3.A.3.-.-
   H2O [cytosol_0] + ATP [cytosol_0] + Cd2+ [cytosol_0] → ADP [cytosol_0] + Phosphate [cytosol_0] + H+ [cytosol_0] + Cd2+ [extracellular_0]
   Genes: fig|287.6624.peg.3421 or fig|287.6624.peg.1178 or fig|287.6624.peg.2863 or fig|287.6624.peg.5665 or fig|287.6624.peg.2855 or fig|287.6624.peg.2833 or fig|287.6624.peg.5642 or fig|287.6624.peg.5694 or fig|287.6624.peg.5573 or fig|287.6624.peg.5693 or fig|287.6624.peg.5641 or fig|287.6624.peg.2764 or fig|287.6624.peg.1420 or fig|287.6624.peg.5639 or fig|287.6624.peg.5640 or fig|287.6624.peg.2740 or fig|287.6624.peg.5653

23. Cob(1)alamin transport via ABC system, EC 3.6.3.33
   H2O [cytosol_0] + ATP [cytosol_0] + Cbl [extracellular_0] → ADP [cytosol_0] + Phosphate [cytosol_0] + H+ [cytosol_0] + Cbl [cytosol_0]
   Genes: unknown genes and (fig|287.6624.peg.4027 or fig|287.6624.peg.469)

24. H2Ot5
   H2O [cytosol_0] → H2O [extracellular_0]
   Genes: unknown gene

25. Naglutamate symport
   L-Glutamate [extracellular_0] + Na+ [extracellular_0] ⇌ L-Glutamate [cytosol_0] + Na+ [cytosol_0]
   Genes: fig|287.6624.peg.2001

26. Glucose dehydrogenase (ubiquinone-8 as acceptor)
   H2O [cytosol_0] + D-Glucose [cytosol_0] + Ubiquinone-8 [extracellular_0] → H+ [cytosol_0] + GLCN [cytosol_0] + Ubiquinol-8 [extracellular_0]
   Genes: fig|287.6624.peg.3856 or fig|287.6624.peg.5166

27. glycerol-3-phosphate transport in via proton symport
   H+ [extracellular_0] + Glycerol-3-phosphate [extracellular_0] ⇌ H+ [cytosol_0] + Glycerol-3-phosphate [cytosol_0]
   Genes: fig|287.6624.peg.6665 or fig|287.6624.peg.4320

28. NAD(P) transhydrogenase, EC 1.6.1.1
   NADH [cytosol_0] + NADP [cytosol_0] + 2 H+ [extracellular_0] ⇌ NAD [cytosol_0] + NADPH [cytosol_0] + 2 H+ [cytosol_0]
   Genes: (unknown gene and fig|287.6624.peg.224) or fig|287.6624.peg.2182

29. transport of (r)-3-hydroxybutanoate [extraorganism-cytosol](passive)
   (R)-3-Hydroxybutanoate [extracellular_0] ⇌ (R)-3-Hydroxybutanoate [cytosol_0]
   Genes: fig|287.6624.peg.4781

30. Ammonia transport via diffusion
   NH3 [extracellular_0] ⇌ NH3 [cytosol_0]
   Genes: fig|287.6624.peg.6721 or fig|287.6624.peg.2134

31. arginine/ornithine antiporter
   L-Arginine [extracellular_0] + Ornithine [cytosol_0] ⇌ L-Arginine [cytosol_0] + Ornithine [extracellular_0]
   Genes: fig|287.6624.peg.993 or fig|287.6624.peg.6598

32. ARGt2
   L-Arginine [extracellular_0] + H+ [extracellular_0] ⇌ L-Arginine [cytosol_0] + H+ [cytosol_0]
   Genes: fig|287.6624.peg.6283

33. hexanesulfonate transport via ABC system
   H2O [cytosol_0] + ATP [cytosol_0] + hexanesulfonate [extracellular_0] → ADP [cytosol_0] + Phosphate [cytosol_0] + H+ [cytosol_0] + hexanesulfonate [cytosol_0]
   Genes: (fig|287.6624.peg.1647 or fig|287.6624.peg.210) and unknown gene and (fig|287.6624.peg.211 or fig|287.6624.peg.2713 or fig|287.6624.peg.2714 or fig|287.6624.peg.2710)

34. transport of malonate [extraorganism-cytosol](secondary symport)
   Malonate [extracellular_0] + Na+ [extracellular_0] ⇌ Malonate [cytosol_0] + Na+ [cytosol_0]
   Genes: fig|287.6624.peg.238 and fig|287.6624.peg.239

35. NMN permease
   Nicotinamide ribonucleotide [extracellular_0] ⇌ Nicotinamide ribonucleotide [cytosol_0]
   Genes: fig|287.6624.peg.4732

36. Proline specific permease
   H+ [extracellular_0] + GABA [extracellular_0] ⇌ H+ [cytosol_0] + GABA [cytosol_0]
   Genes: fig|287.6624.peg.153

37. nonpolar amino acid transporting ATPase, EC 3.6.3.22
   H2O [cytosol_0] + ATP [cytosol_0] + L-Methionine [extracellular_0] → ADP [cytosol_0] + Phosphate [cytosol_0] + L-Methionine [cytosol_0] + H+ [cytosol_0]
   Genes: (fig|287.6624.peg.1165 or fig|287.6624.peg.5227 or fig|287.6624.peg.6976) and fig|287.6624.peg.2928 and (fig|287.6624.peg.6975 or fig|287.6624.peg.5229)

38. cytochrome oxidase bo3 (ubiquinol-8: 2.5 protons)
   0.5 O2 [cytosol_0] + 2.5 H+ [cytosol_0] + Ubiquinol-8 [cytosol_0] → H2O [cytosol_0] + 2.5 H+ [extracellular_0] + Ubiquinone-8 [cytosol_0]
   Genes: fig|287.6624.peg.4207 or fig|287.6624.peg.4209 or fig|287.6624.peg.4210 or fig|287.6624.peg.4208 or (fig|287.6624.peg.1167 and fig|287.6624.peg.1168) or (fig|287.6624.peg.4335 and unknown genes and fig|287.6624.peg.3110 and unknown genes

39. zinc transport via ABC system, EC 3.A.1.15.-, 7.2.2.s
   H2O [cytosol_0] + ATP [cytosol_0] + Zn2+ [extracellular_0] → ADP [cytosol_0] + Phosphate [cytosol_0] + Zn2+ [cytosol_0] + H+ [cytosol_0]
   Genes: fig|287.6624.peg.6971 and unknown genes

40. Hexadecanoate transport via proton symport
   H+ [extracellular_0] + Palmitate [extracellular_0] ⇌ H+ [cytosol_0] + Palmitate [cytosol_0]
   Genes: fig|287.6624.peg.4044 or fig|287.6624.peg.5867 or fig|287.6624.peg.4525

41. ATP phosphohydrolase polar amino acid importing, EC 3.6.3.21
   H2O [cytosol_0] + ATP [cytosol_0] + L-Histidine [extracellular_0] → ADP [cytosol_0] + Phosphate [cytosol_0] + H+ [cytosol_0] + L-Histidine [cytosol_0]
   Genes: fig|287.6624.peg.2301 or fig|287.6624.peg.2299 or fig|287.6624.peg.2300

42. ethanesulfonate transport via ABC system
   H2O [cytosol_0] + ATP [cytosol_0] + ethanesulfonate [extracellular_0] → ADP [cytosol_0] + Phosphate [cytosol_0] + H+ [cytosol_0] + ethanesulfonate [cytosol_0]
   Genes: (fig|287.6624.peg.2710 or fig|287.6624.peg.211 or fig|287.6624.peg.2714 or fig|287.6624.peg.2713) and unknown gene and (fig|287.6624.peg.1647 or fig|287.6624.peg.210)

43. ATP phosphohydrolase taurine importing, EC 3.6.3.36, 3.A.1.17.-
   H2O [cytosol_0] + ATP [cytosol_0] + Taurine [extracellular_0] → ADP [cytosol_0] + Phosphate [cytosol_0] + H+ [cytosol_0] + Taurine [cytosol_0]
   Genes: (fig|287.6624.peg.2710 or fig|287.6624.peg.2713 or fig|287.6624.peg.2714 or fig|287.6624.peg.211) and (fig|287.6624.peg.1647 or fig|287.6624.peg.210) and unknown gene

44. D serine transport via proton symport, EC 2.A.3.1.-
   H+ [extracellular_0] + D-Serine [extracellular_0] ⇌ H+ [cytosol_0] + D-Serine [cytosol_0]
   Genes: fig|287.6624.peg.244

45. spermidine transport via ABC system, EC 3.6.3.31
   H2O [cytosol_0] + ATP [cytosol_0] + Spermidine [extracellular_0] → ADP [cytosol_0] + Phosphate [cytosol_0] + H+ [cytosol_0] + Spermidine [cytosol_0]
   Genes: fig|287.6624.peg.329 and unknown genes and fig|287.6624.peg.330 and fig|287.6624.peg.331

46. SERt2, EC 2.A.42.-.-
   L-Serine [extracellular_0] + H+ [extracellular_0] ⇌ L-Serine [cytosol_0] + H+ [cytosol_0]
   Genes: fig|287.6624.peg.244

47. D methionine transport via ABC system, EC 7.4.2.j
   H2O [cytosol_0] + ATP [cytosol_0] + D-Methionine [extracellular_0] → ADP [cytosol_0] + Phosphate [cytosol_0] + H+ [cytosol_0] + D-Methionine [cytosol_0]
   Genes: (fig|287.6624.peg.5227 or fig|287.6624.peg.1165 or fig|287.6624.peg.6976) and fig|287.6624.peg.2928 and (fig|287.6624.peg.5229 or fig|287.6624.peg.6975)

48. formate dehydrogenase (quinone-8: 2 protons), EC 1.2.2.1
   Formate [cytosol_0] + 3 H+ [cytosol_0] + Ubiquinone-8 [cytosol_0] → CO2 [cytosol_0] + 2 H+ [extracellular_0] + Ubiquinol-8 [cytosol_0]
   Genes: unknown genes and fig|287.6624.peg.6107 and fig|287.6624.peg.6105 and fig|287.6624.peg.6106

49. L-alanine transport in via proton symport
   L-Alanine [extracellular_0] + H+ [extracellular_0] ⇌ L-Alanine [cytosol_0] + H+ [cytosol_0]
   Genes: fig|287.6624.peg.5126

50. putrescine transport via ABC system, EC 3.6.3.31
   H2O [cytosol_0] + ATP [cytosol_0] + Putrescine [extracellular_0] → ADP [cytosol_0] + Phosphate [cytosol_0] + H+ [cytosol_0] + Putrescine [cytosol_0]
   Genes: unknown genes and fig|287.6624.peg.330 and unknown gene and fig|287.6624.peg.329 and unknown gene and fig|287.6624.peg.331

51. Xanthine ion-coupled transport, EC 2.A.40.-.-
   H+ [extracellular_0] + XAN [extracellular_0] ⇌ H+ [cytosol_0] + XAN [cytosol_0]
   Genes: fig|287.6624.peg.191

52. NADH dehydrogenase (ubiquinone-8 & 3.5 protons), EC 1.6.5.3
   NADH [cytosol_0] + 4.5 H+ [cytosol_0] + Ubiquinone-8 [cytosol_0] ⇌ NAD [cytosol_0] + 3.5 H+ [extracellular_0] + Ubiquinol-8 [cytosol_0]
   Genes: fig|287.6624.peg.2660 and fig|287.6624.peg.2661 and (fig|287.6624.peg.2672 or fig|287.6624.peg.4657) and fig|287.6624.peg.2670 and fig|287.6624.peg.2664 and fig|287.6624.peg.2670 and fig|287.6624.peg.2659 and fig|287.6624.peg.2663 and fig|287.6624.peg.2665 and fig|287.6624.peg.2669 and fig|287.6624.peg.2662 and fig|287.6624.peg.2666 and fig|287.6624.peg.2671 and (fig|287.6624.peg.2668 or fig|287.6624.peg.2667)

53. allantoin transport in via proton symport
   H+ [extracellular_0] + Allantoin [extracellular_0] ⇌ H+ [cytosol_0] + Allantoin [cytosol_0]
   Genes: fig|287.6624.peg.481

54. D alanine transport via proton symport, EC 2.A.3.1.-
   H+ [extracellular_0] + D-Alanine [extracellular_0] ⇌ H+ [cytosol_0] + D-Alanine [cytosol_0]
   Genes: fig|287.6624.peg.244 or fig|287.6624.peg.5126 or (unknown gene and fig|287.6624.peg.244)

55. cytosine transport in via proton symport
   H+ [extracellular_0] + Cytosine [extracellular_0] ⇌ H+ [cytosol_0] + Cytosine [cytosol_0]
   Genes: (fig|287.6624.peg.473 and unknown gene) or fig|287.6624.peg.481

56. K importing ATPase, EC 3.6.3.10, 3.6.3.12, 7.2.2.d
   H2O [cytosol_0] + ATP [cytosol_0] + K+ [extracellular_0] → ADP [cytosol_0] + Phosphate [cytosol_0] + H+ [cytosol_0] + K+ [cytosol_0]
   Genes: fig|287.6624.peg.4388 or fig|287.6624.peg.4387 or fig|287.6624.peg.4389

57. Thiamine transporter
   H+ [extracellular_0] + Thiamin [extracellular_0] ⇌ H+ [cytosol_0] + Thiamin [cytosol_0]
   Genes: fig|287.6624.peg.481

58. L-lactate reversible transport via proton symport
   H+ [extracellular_0] + L-Lactate [extracellular_0] ⇌ H+ [cytosol_0] + L-Lactate [cytosol_0]
   Genes: fig|287.6624.peg.6064

59. Isethionate transport via ABC system
   H2O [cytosol_0] + ATP [cytosol_0] + Isethionate [extracellular_0] → ADP [cytosol_0] + Phosphate [cytosol_0] + H+ [cytosol_0] + Isethionate [cytosol_0]
   Genes: (fig|287.6624.peg.2713 or fig|287.6624.peg.2714 or fig|287.6624.peg.211 or fig|287.6624.peg.2710) and unknown gene and (fig|287.6624.peg.210 or fig|287.6624.peg.1647)

60. butanesulfonate transport via ABC system
   H2O [cytosol_0] + ATP [cytosol_0] + butanesulfonate [extracellular_0] → ADP [cytosol_0] + Phosphate [cytosol_0] + H+ [cytosol_0] + butanesulfonate [cytosol_0]
   Genes: (fig|287.6624.peg.1647 or fig|287.6624.peg.210) and unknown gene and (fig|287.6624.peg.211 or fig|287.6624.peg.2714 or fig|287.6624.peg.2713 or fig|287.6624.peg.2710)

61. Inorganic phosphate transporter, EC 2.A.20.-.-
   Phosphate [cytosol_0] + H+ [cytosol_0] → Phosphate [extracellular_0] + H+ [extracellular_0]
   Genes: fig|287.6624.peg.6636 or (fig|287.6624.peg.3254 or fig|287.6624.peg.487)

62. L-tryptophan transport in via proton symport, EC 2.A.3.1.-
   L-Tryptophan [extracellular_0] + H+ [extracellular_0] ⇌ L-Tryptophan [cytosol_0] + H+ [cytosol_0]
   Genes: fig|287.6624.peg.6900 or (fig|287.6624.peg.2173 or fig|287.6624.peg.3597)

63. sulfate transporting ATPase, EC 3.6.3.25
   H2O [cytosol_0] + ATP [cytosol_0] + Sulfate [extracellular_0] → ADP [cytosol_0] + Phosphate [cytosol_0] + Sulfate [cytosol_0] + H+ [cytosol_0]
   Genes: fig|287.6624.peg.306 and fig|287.6624.peg.309 and fig|287.6624.peg.308 and fig|287.6624.peg.307

64. sulfate transport in via proton symport, EC 2.A.53.-.-
   Sulfate [extracellular_0] + H+ [extracellular_0] ⇌ Sulfate [cytosol_0] + H+ [cytosol_0]
   Genes: fig|287.6624.peg.5462 or fig|287.6624.peg.29

65. ATP phosphohydrolase ferric ion transporting, EC 3.6.3.30, 7.2.2.e
   H2O [cytosol_0] + ATP [cytosol_0] + fe3 [extracellular_0] → ADP [cytosol_0] + Phosphate [cytosol_0] + H+ [cytosol_0] + fe3 [cytosol_0]
   Genes: unknown gene

66. Proton sodium antiport
   H+ [cytosol_0] + Na+ [extracellular_0] ⇌ H+ [extracellular_0] + Na+ [cytosol_0]
   Genes: fig|287.6624.peg.1365 or fig|287.6624.peg.1450 or (fig|287.6624.peg.1450 and unknown gene)

67. Nitrate reductase (Menaquinol-8)
   2 H+ [cytosol_0] + Nitrate [cytosol_0] + Menaquinol 8 [cytosol_0] ⇌ H2O [cytosol_0] + 2 H+ [extracellular_0] + Nitrite [cytosol_0] + Menaquinone 8 [cytosol_0]
   Genes: fig|287.6624.peg.4543 or (fig|287.6624.peg.1228 and fig|287.6624.peg.1226 and fig|287.6624.peg.1227 and fig|287.6624.peg.1229)

68. Tetradecanoate transport via proton symport
   H+ [extracellular_0] + Myristic acid [extracellular_0] ⇌ H+ [cytosol_0] + Myristic acid [cytosol_0]
   Genes: fig|287.6624.peg.5867 or fig|287.6624.peg.4044 or fig|287.6624.peg.4525

69. manganese transport in via proton symport, EC 2.A.55.-.-
   Mn2+ [extracellular_0] + H+ [extracellular_0] → Mn2+ [cytosol_0] + H+ [cytosol_0]
   Genes: fig|287.6624.peg.3509 or fig|287.6624.peg.3208

70. cobalt transport in/out via permease (no H+)
   Co2+ [cytosol_0] ⇌ Co2+ [extracellular_0]
   Genes: fig|287.6624.peg.4647 or fig|287.6624.peg.6701 or fig|287.6624.peg.4535

71. Nitrate reductase (Ubiquinol-8), EC 1.7.99.4
   2 H+ [cytosol_0] + Nitrate [cytosol_0] + Ubiquinol-8 [cytosol_0] → H2O [cytosol_0] + 2 H+ [extracellular_0] + Nitrite [cytosol_0] + Ubiquinone-8 [cytosol_0]
   Genes: (fig|287.6624.peg.1229 and fig|287.6624.peg.1227 and fig|287.6624.peg.1226 and fig|287.6624.peg.1228) or (fig|287.6624.peg.3928 and fig|287.6624.peg.3927 and unknown genes

72. L-methionine S-oxide transport via ABC system
   H2O [cytosol_0] + ATP [cytosol_0] + L-Methionine S-oxide [extracellular_0] → ADP [cytosol_0] + Phosphate [cytosol_0] + H+ [cytosol_0] + L-Methionine S-oxide [cytosol_0]
   Genes: (fig|287.6624.peg.5229 or fig|287.6624.peg.6975) and fig|287.6624.peg.2928 and (fig|287.6624.peg.1165 or fig|287.6624.peg.5227 or fig|287.6624.peg.6976)

73. Mercury (Hg+2) ABC transporter
   H2O [cytosol_0] + ATP [cytosol_0] + Hg2+ [cytosol_0] → ADP [cytosol_0] + Phosphate [cytosol_0] + H+ [cytosol_0] + Hg2+ [extracellular_0]
   Genes: fig|287.6624.peg.5642 or fig|287.6624.peg.5694 or fig|287.6624.peg.5693 or fig|287.6624.peg.5573 or fig|287.6624.peg.5641 or fig|287.6624.peg.2863 or fig|287.6624.peg.1178 or fig|287.6624.peg.3421 or fig|287.6624.peg.2855 or fig|287.6624.peg.5665 or fig|287.6624.peg.2833 or fig|287.6624.peg.2740 or fig|287.6624.peg.5653 or fig|287.6624.peg.1420 or fig|287.6624.peg.2764 or fig|287.6624.peg.5639 or fig|287.6624.peg.5640

74. ethanolamine transport in/out via proton symport, EC 2.A.3.5.-
   H+ [extracellular_0] + Aminoethanol [extracellular_0] ⇌ H+ [cytosol_0] + Aminoethanol [cytosol_0]
   Genes: fig|287.6624.peg.1043

75. cysteate transport via ABC system
   H2O [cytosol_0] + ATP [cytosol_0] + L-Cysteate [extracellular_0] → ADP [cytosol_0] + Phosphate [cytosol_0] + H+ [cytosol_0] + L-Cysteate [cytosol_0]
   Genes: unknown gene and (fig|287.6624.peg.210 or fig|287.6624.peg.1647) and (fig|287.6624.peg.211 or fig|287.6624.peg.2713 or fig|287.6624.peg.2714 or fig|287.6624.peg.2710)

76. phosphate transport inout via three Na symporter, EC 2.A.58.-.-
   Phosphate [extracellular_0] + 3 Na+ [extracellular_0] ⇌ Phosphate [cytosol_0] + 3 Na+ [cytosol_0]
   Genes: fig|287.6624.peg.6118 or fig|287.6624.peg.6944

77. MOPS transport via ABC system
   H2O [cytosol_0] + ATP [cytosol_0] + MOPS [extracellular_0] → ADP [cytosol_0] + Phosphate [cytosol_0] + H+ [cytosol_0] + MOPS [cytosol_0]
   Genes: (fig|287.6624.peg.2714 or fig|287.6624.peg.2713 or fig|287.6624.peg.211 or fig|287.6624.peg.2710) and unknown gene and (fig|287.6624.peg.1647 or fig|287.6624.peg.210)

78. cytochrome oxidase bd (menaquinol-8: 2 protons)
   0.5 O2 [cytosol_0] + 2 H+ [cytosol_0] + Menaquinol 8 [cytosol_0] → H2O [cytosol_0] + 2 H+ [extracellular_0] + Menaquinone 8 [cytosol_0]
   Genes: fig|287.6624.peg.4207 or fig|287.6624.peg.1167 or fig|287.6624.peg.3110 or fig|287.6624.peg.4209 or fig|287.6624.peg.1168 or fig|287.6624.peg.4335 or fig|287.6624.peg.4210 or fig|287.6624.peg.4208

79. Hypoxanthine ion-coupled transport
   H+ [extracellular_0] + HYXN [extracellular_0] ⇌ H+ [cytosol_0] + HYXN [cytosol_0]
   Genes: fig|287.6624.peg.4179 or fig|287.6624.peg.6011

80. sulfoacetate transport via ABC system
   H2O [cytosol_0] + ATP [cytosol_0] + Sulfoacetate [extracellular_0] → ADP [cytosol_0] + Phosphate [cytosol_0] + H+ [cytosol_0] + Sulfoacetate [cytosol_0]
   Genes: (fig|287.6624.peg.2713 or fig|287.6624.peg.2714 or fig|287.6624.peg.211 or fig|287.6624.peg.2710) and (fig|287.6624.peg.1647 or fig|287.6624.peg.210) and unknown gene

81. cytochrome-c oxidase (H+/e- = 2), EC 1.9.3.1
   0.5 O2 [cytosol_0] + 6 H+ [cytosol_0] + 2 Cytochrome c2+ [cytosol_0] ⇌ H2O [cytosol_0] + 4 H+ [extracellular_0] + 2 Cytochrome c3+ [cytosol_0]
   Genes: unknown gene and fig|287.6624.peg.132 and fig|287.6624.peg.129 and fig|287.6624.peg.130

82. thiosulfate transport via ABC system, EC 3.6.3.25, 7.3.2.d
   H2O [cytosol_0] + ATP [cytosol_0] + H2S2O3 [extracellular_0] → ADP [cytosol_0] + Phosphate [cytosol_0] + H+ [cytosol_0] + H2S2O3 [cytosol_0]
   Genes: fig|287.6624.peg.309 or fig|287.6624.peg.306

83. TYRt6, EC 2.A.3.1.-
   H+ [extracellular_0] + L-Tyrosine [extracellular_0] ⇌ H+ [cytosol_0] + L-Tyrosine [cytosol_0]
   Genes: fig|287.6624.peg.2173 or fig|287.6624.peg.3597

84. O2 transport via diffusion
   O2 [extracellular_0] ⇌ O2 [cytosol_0]
   Genes: unknown gene

85. choline transport via proton symport
   H+ [extracellular_0] + Choline [extracellular_0] ⇌ H+ [cytosol_0] + Choline [cytosol_0]
   Genes: fig|287.6624.peg.1163 or fig|287.6624.peg.6840

86. methanesulfonate transport via ABC system
   H2O [cytosol_0] + ATP [cytosol_0] + methanesulfonate [extracellular_0] → ADP [cytosol_0] + Phosphate [cytosol_0] + H+ [cytosol_0] + methanesulfonate [cytosol_0]
   Genes: (fig|287.6624.peg.2710 or fig|287.6624.peg.211 or fig|287.6624.peg.2714 or fig|287.6624.peg.2713) and (fig|287.6624.peg.1647 or fig|287.6624.peg.210) and unknown gene

87. Uracil permease, EC 2.A.40.-.-
   H+ [extracellular_0] + Uracil [extracellular_0] ⇌ H+ [cytosol_0] + Uracil [cytosol_0]
   Genes: fig|287.6624.peg.481 or fig|287.6624.peg.5935

88. Octadecanoate transport via proton symport
   H+ [extracellular_0] + ocdca [extracellular_0] ⇌ H+ [cytosol_0] + ocdca [cytosol_0]
   Genes: fig|287.6624.peg.5867 or fig|287.6624.peg.4044 or fig|287.6624.peg.4525

89. Potassium uptake, EC 1.A.1.-.-
   K+ [extracellular_0] ⇌ K+ [cytosol_0]
   Genes: fig|287.6624.peg.6480 or fig|287.6624.peg.4063

90. PHEt6, EC 2.A.3.1.-
   L-Phenylalanine [extracellular_0] + H+ [extracellular_0] ⇌ L-Phenylalanine [cytosol_0] + H+ [cytosol_0]
   Genes: (fig|287.6624.peg.3597 or fig|287.6624.peg.2173) and unknown gene

91. Maltose permease MAL31, EC 2.A.56.-.-
   H+ [extracellular_0] + L-Malate [extracellular_0] ⇌ H+ [cytosol_0] + L-Malate [cytosol_0]
   Genes: fig|287.6624.peg.143

92. CO2 transporter via diffusion
   CO2 [extracellular_0] ⇌ CO2 [cytosol_0]
   Genes: unknown gene

93. chlorideion transport out via diffusion
   Cl- [extracellular_0] → Cl- [cytosol_0]
   Genes: unknown gene

94. calcium transport in/out via proton antiporter, EC 2.A.19.-.-
   Ca2+ [extracellular_0] + H+ [cytosol_0] → H+ [extracellular_0] + Ca2+ [cytosol_0]
   Genes: unknown gene

95. transport of 4-hydroxybenzyl alcohol [extraorganism-cytosol](passive)
   4-Hydroxy-benzylalcohol [cytosol_0] → 4-Hydroxy-benzylalcohol [extracellular_0]
   Genes: unknown gene

96. NaProline L symporter
   L-Proline [extracellular_0] + Na+ [extracellular_0] ⇌ L-Proline [cytosol_0] + Na+ [cytosol_0]
   Genes: fig|287.6624.peg.3481

97. EX_pro_L_e
   L-Proline [cytosol_0] ⇌ L-Proline [extracellular_0]
   Genes: fig|287.6624.peg.6835

98. L-proline transport in via proton symport
   H+ [extracellular_0] + L-Proline [extracellular_0] ⇌ H+ [cytosol_0] + L-Proline [cytosol_0]
   Genes: fig|287.6624.peg.6835

99. Lysine/Cadaverine antiporter
   L-Lysine [extracellular_0] + H+ [extracellular_0] + Cadaverine [cytosol_0] ⇌ L-Lysine [cytosol_0] + H+ [cytosol_0] + Cadaverine [extracellular_0]
   Genes: fig|287.6624.peg.4587

100. L-lysine reversible transport via proton symport
   L-Lysine [extracellular_0] + H+ [extracellular_0] ⇌ L-Lysine [cytosol_0] + H+ [cytosol_0]
   Genes: fig|287.6624.peg.5913

101. L lysine transport out via proton antiport reversible
   L-Lysine [cytosol_0] + H+ [extracellular_0] ⇌ L-Lysine [extracellular_0] + H+ [cytosol_0]
   Genes: fig|287.6624.peg.2595 or fig|287.6624.peg.846 or fig|287.6624.peg.2309 or fig|287.6624.peg.1445

102. Copper transport via ABC system
   H2O [cytosol_0] + ATP [cytosol_0] + Cu2+ [extracellular_0] → ADP [cytosol_0] + Phosphate [cytosol_0] + Cu2+ [cytosol_0] + H+ [cytosol_0]
   Genes: fig|287.6624.peg.5642 or fig|287.6624.peg.5694 or fig|287.6624.peg.5693 or fig|287.6624.peg.5641 or fig|287.6624.peg.5573 or fig|287.6624.peg.1178 or fig|287.6624.peg.2863 or fig|287.6624.peg.3421 or fig|287.6624.peg.4297 or fig|287.6624.peg.2833 or fig|287.6624.peg.5665 or fig|287.6624.peg.2855 or fig|287.6624.peg.2740 or fig|287.6624.peg.5653 or fig|287.6624.peg.5639 or fig|287.6624.peg.1420 or fig|287.6624.peg.2764 or fig|287.6624.peg.5640

103. Copper transporting ATPase, EC 3.6.3.-, 3.6.3.4, 3.A.3.-.-
   H2O [cytosol_0] + ATP [cytosol_0] + Cu2+ [cytosol_0] → ADP [cytosol_0] + Phosphate [cytosol_0] + Cu2+ [extracellular_0] + H+ [cytosol_0]
   Genes: fig|287.6624.peg.2833 or fig|287.6624.peg.5665 or fig|287.6624.peg.2855 or fig|287.6624.peg.3421 or fig|287.6624.peg.4297 or fig|287.6624.peg.1178 or fig|287.6624.peg.2863 or fig|287.6624.peg.5573 or fig|287.6624.peg.5694 or fig|287.6624.peg.5693 or fig|287.6624.peg.5641 or fig|287.6624.peg.5642 or fig|287.6624.peg.5640 or fig|287.6624.peg.5639 or fig|287.6624.peg.2764 or fig|287.6624.peg.1420 or fig|287.6624.peg.5653 or fig|287.6624.peg.2740

104. Mg2 importing ATPase, EC 3.6.3.2, 7.2.2.m
   H2O [cytosol_0] + ATP [cytosol_0] + Mg [extracellular_0] → ADP [cytosol_0] + Phosphate [cytosol_0] + H+ [cytosol_0] + Mg [cytosol_0]
   Genes: unknown gene

105. magnesium transport in/out via permease (no H+), EC 1.A.35.-.-
   Mg [cytosol_0] ⇌ Mg [extracellular_0]
   Genes: fig|287.6624.peg.4647 or fig|287.6624.peg.6701 or fig|287.6624.peg.4535

Subsystem: Transport